Cardiolipin Biosynthesis CL(14:0/i-14:0/17:0/17:0) (SMP0202997, PW204690)

Organism: Homo sapiens
Category: Metabolic

Summary
Cardiolipin (CL) is an important component of the inner mitochondrial membrane where it constitutes about 20% of the total lipid composition. It is essential for the optimal function of numerous enzymes that are involved in mitochondrial energy metabolism (Wikipedia). Cardiolipin biosynthesis occurs mainly in the mitochondria, but there also exists an alternative synthesis route for CDP-diacylglycerol that takes place in the endoplasmic reticulum. This second route may supplement this pathway. All membrane-localized enzymes are coloured dark green in the image. First, dihydroxyacetone phosphate (or glycerone phosphate) from glycolysis is used by the cytosolic enzyme glycerol-3-phosphate dehydrogenase [NAD(+)] to synthesize sn-glycerol 3-phosphate. Second, the mitochondrial outer membrane enzyme glycerol-3-phosphate acyltransferase esterifies an acyl-group to the sn-1 position of sn-glycerol 3-phosphate to form 1-acyl-sn-glycerol 3-phosphate (lysophosphatidic acid or LPA). Third, the enzyme 1-acyl-sn-glycerol-3-phosphate acyltransferase converts LPA into phosphatidic acid (PA or 1,2-diacyl-sn-glycerol 3-phosphate) by esterifying an acyl-group to the sn-2 position of the glycerol backbone. PA is then transferred to the inner mitochondrial membrane to continue cardiolipin synthesis. Fourth, magnesium-dependent phosphatidate cytidylyltransferase catalyzes the conversion of PA into CDP-diacylglycerol. Fifth, CDP-diacylglycerol--glycerol-3-phosphate 3-phosphatidyltransferase synthesizes phosphatidylglycerophosphate (PGP). Sixth, phosphatidylglycerophosphatase and protein-tyrosine phosphatase dephosphorylates PGP to form phosphatidylglycerol (PG). Last, cardiolipin synthase catalyzes the synthesis of cardiolipin by transferring a phosphatidyl group from a second CDP-diacylglycerol to PG. It requires a divalent metal cation cofactor.

References
PMID 16678169, PMID 21173190, PMID 22409430, PMID 16460752, PMID 24549054, PMID 7772607, PMID 14702039, PMID 17974005